A KEGG organism pathway
Organism: Bacillus licheniformis DSM 13 = ATCC 14580 (Prokaryotes > Bacteria > Bacilli > Bacillus)
The steps and any description are KEGG's general ones. This genome's genes are matched to them by orthology.

[Reaction sequence 1]
Step 1: Acetyl-[acyl-carrier protein] + Malonyl-[acyl-carrier protein] => Acetoacetyl-[acp]. Acetyl-[acyl-carrier protein] + Malonyl-[acyl-carrier protein] <=> Acetoacetyl-[acp] + CO2 + Acyl-carrier protein (R04355, EC 2.3.1.179). Catalysed by 3-oxoacyl-[acyl-carrier-protein] synthase II: fabF (BLi01222).
Step 2: Acetoacetyl-[acp] => (3R)-3-Hydroxybutanoyl-[acyl-carrier protein]. (3R)-3-Hydroxybutanoyl-[acyl-carrier protein] + NADP+ <=> Acetoacetyl-[acp] + NADPH + H+ (R04533, EC 1.1.1.100). Catalysed by 3-oxoacyl-[acyl-carrier protein] reductase: yusR (BLi00319), fabG1 (BLi01605), fabG2 (BLi01812), ymfI (BLi01911), BLi02819, yvaG (BLi02826), ytkK (BLi03081), fabG3 (BLi03500).
Step 3: (3R)-3-Hydroxybutanoyl-[acyl-carrier protein] => But-2-enoyl-[acyl-carrier protein]. (3R)-3-Hydroxybutanoyl-[acyl-carrier protein] <=> But-2-enoyl-[acyl-carrier protein] + H2O (R04428, EC 4.2.1.59). Catalysed by 3-hydroxyacyl-[acyl-carrier-protein] dehydratase: BLi00490, ywpB (BLi03873).
Step 4: But-2-enoyl-[acyl-carrier protein] => Butyryl-[acp]. Butyryl-[acp] + NAD+ <=> But-2-enoyl-[acyl-carrier protein] + NADH + H+ (R04429, EC 1.3.1.9). Catalysed by enoyl-[acyl-carrier protein] reductase I: fabI (BLi01266). Alternatively: Butyryl-[acp] + NADP+ <=> But-2-enoyl-[acyl-carrier protein] + NADPH + H+ (R04430, EC 1.3.1.10, 1.3.1.104). Catalysed by enoyl-[acyl-carrier protein] reductase I: fabI; enoyl-[acyl-carrier protein] reductase III: fabL (BLi00887).
Step 5: Butyryl-[acp] + Malonyl-[acyl-carrier protein] => 3-Oxohexanoyl-[acp]. Butyryl-[acp] + Malonyl-[acyl-carrier protein] <=> 3-Oxohexanoyl-[acp] + CO2 + Acyl-carrier protein (R04952, EC 2.3.1.179). Catalysed by 3-oxoacyl-[acyl-carrier-protein] synthase II: fabF.
Step 6: 3-Oxohexanoyl-[acp] => (3R)-3-Hydroxyhexanoyl-[acyl-carrier protein]. (3R)-3-Hydroxyhexanoyl-[acyl-carrier protein] + NADP+ <=> 3-Oxohexanoyl-[acp] + NADPH + H+ (R04953, EC 1.1.1.100). Catalysed by 3-oxoacyl-[acyl-carrier protein] reductase: yusR, fabG1, fabG2, ymfI, BLi02819, yvaG, ytkK, fabG3.
Step 7: (3R)-3-Hydroxyhexanoyl-[acyl-carrier protein] => trans-Hex-2-enoyl-[acp]. (3R)-3-Hydroxyhexanoyl-[acyl-carrier protein] <=> trans-Hex-2-enoyl-[acp] + H2O (R04954, EC 4.2.1.59). Catalysed by 3-hydroxyacyl-[acyl-carrier-protein] dehydratase: BLi00490, ywpB.
Step 8: trans-Hex-2-enoyl-[acp] => Hexanoyl-[acp]. Hexanoyl-[acp] + NAD+ <=> trans-Hex-2-enoyl-[acp] + NADH + H+ (R04955, EC 1.3.1.9). Catalysed by enoyl-[acyl-carrier protein] reductase I: fabI. Alternatively: Hexanoyl-[acp] + NADP+ <=> trans-Hex-2-enoyl-[acp] + NADPH + H+ (R04956, EC 1.3.1.10, 1.3.1.104). Catalysed by enoyl-[acyl-carrier protein] reductase I: fabI; enoyl-[acyl-carrier protein] reductase III: fabL.
Step 9: Hexanoyl-[acp] + Malonyl-[acyl-carrier protein] => 3-Oxooctanoyl-[acp]. Hexanoyl-[acp] + Malonyl-[acyl-carrier protein] <=> 3-Oxooctanoyl-[acp] + CO2 + Acyl-carrier protein (R04957, EC 2.3.1.179). Catalysed by 3-oxoacyl-[acyl-carrier-protein] synthase II: fabF.
Step 10: 3-Oxooctanoyl-[acp] => (3R)-3-Hydroxyoctanoyl-[acyl-carrier protein]. (3R)-3-Hydroxyoctanoyl-[acyl-carrier protein] + NADP+ <=> 3-Oxooctanoyl-[acp] + NADPH + H+ (R04536, EC 1.1.1.100). Catalysed by 3-oxoacyl-[acyl-carrier protein] reductase: yusR, fabG1, fabG2, ymfI, BLi02819, yvaG, ytkK, fabG3.
Step 11: (3R)-3-Hydroxyoctanoyl-[acyl-carrier protein] => trans-Oct-2-enoyl-[acp]. (3R)-3-Hydroxyoctanoyl-[acyl-carrier protein] <=> trans-Oct-2-enoyl-[acp] + H2O (R04537, EC 4.2.1.59). Catalysed by 3-hydroxyacyl-[acyl-carrier-protein] dehydratase: BLi00490, ywpB.
Step 12: trans-Oct-2-enoyl-[acp] => Octanoyl-[acp]. Octanoyl-[acp] + NAD+ <=> trans-Oct-2-enoyl-[acp] + NADH + H+ (R04958, EC 1.3.1.9). Catalysed by enoyl-[acyl-carrier protein] reductase I: fabI. Alternatively: Octanoyl-[acp] + NADP+ <=> trans-Oct-2-enoyl-[acp] + NADPH + H+ (R04959, EC 1.3.1.10, 1.3.1.104). Catalysed by enoyl-[acyl-carrier protein] reductase I: fabI; enoyl-[acyl-carrier protein] reductase III: fabL.
Step 13: Octanoyl-[acp] + Malonyl-[acyl-carrier protein] => 3-Oxodecanoyl-[acp]. Octanoyl-[acp] + Malonyl-[acyl-carrier protein] <=> 3-Oxodecanoyl-[acp] + CO2 + Acyl-carrier protein (R04960, EC 2.3.1.179). Catalysed by 3-oxoacyl-[acyl-carrier-protein] synthase II: fabF.
Step 14: 3-Oxodecanoyl-[acp] => (3R)-3-Hydroxydecanoyl-[acyl-carrier protein]. (3R)-3-Hydroxydecanoyl-[acyl-carrier protein] + NADP+ <=> 3-Oxodecanoyl-[acp] + NADPH (R04534, EC 1.1.1.100). Catalysed by 3-oxoacyl-[acyl-carrier protein] reductase: yusR, fabG1, fabG2, ymfI, BLi02819, yvaG, ytkK, fabG3.
Step 15: (3R)-3-Hydroxydecanoyl-[acyl-carrier protein] => trans-Dec-2-enoyl-[acp]. (3R)-3-Hydroxydecanoyl-[acyl-carrier protein] <=> trans-Dec-2-enoyl-[acp] + H2O (R04535, EC 4.2.1.59). Catalysed by 3-hydroxyacyl-[acyl-carrier-protein] dehydratase: BLi00490, ywpB.
Step 16: trans-Dec-2-enoyl-[acp] => Decanoyl-[acp]. Decanoyl-[acp] + NAD+ <=> trans-Dec-2-enoyl-[acp] + NADH + H+ (R04961, EC 1.3.1.9). Catalysed by enoyl-[acyl-carrier protein] reductase I: fabI. Alternatively: Decanoyl-[acp] + NADP+ <=> trans-Dec-2-enoyl-[acp] + NADPH + H+ (R04962, EC 1.3.1.10, 1.3.1.104). Catalysed by enoyl-[acyl-carrier protein] reductase I: fabI; enoyl-[acyl-carrier protein] reductase III: fabL.
Step 17: Decanoyl-[acp] + Malonyl-[acyl-carrier protein] => 3-Oxododecanoyl-[acp]. Decanoyl-[acp] + Malonyl-[acyl-carrier protein] <=> 3-Oxododecanoyl-[acp] + CO2 + Acyl-carrier protein (R04963, EC 2.3.1.179). Catalysed by 3-oxoacyl-[acyl-carrier-protein] synthase II: fabF.
Step 18: 3-Oxododecanoyl-[acp] => (3R)-3-Hydroxydodecanoyl-[acyl-carrier protein]. (3R)-3-Hydroxydodecanoyl-[acyl-carrier protein] + NADP+ <=> 3-Oxododecanoyl-[acp] + NADPH + H+ (R04964, EC 1.1.1.100). Catalysed by 3-oxoacyl-[acyl-carrier protein] reductase: yusR, fabG1, fabG2, ymfI, BLi02819, yvaG, ytkK, fabG3.
Step 19: (3R)-3-Hydroxydodecanoyl-[acyl-carrier protein] => trans-Dodec-2-enoyl-[acp]. (3R)-3-Hydroxydodecanoyl-[acyl-carrier protein] <=> trans-Dodec-2-enoyl-[acp] + H2O (R04965, EC 4.2.1.59). Catalysed by 3-hydroxyacyl-[acyl-carrier-protein] dehydratase: BLi00490, ywpB.
Step 20: trans-Dodec-2-enoyl-[acp] => Dodecanoyl-[acyl-carrier protein]. Dodecanoyl-[acyl-carrier protein] + NAD+ <=> trans-Dodec-2-enoyl-[acp] + NADH + H+ (R04724, EC 1.3.1.9). Catalysed by enoyl-[acyl-carrier protein] reductase I: fabI. Alternatively: Dodecanoyl-[acyl-carrier protein] + NADP+ <=> trans-Dodec-2-enoyl-[acp] + NADPH + H+ (R04725, EC 1.3.1.10, 1.3.1.104). Catalysed by enoyl-[acyl-carrier protein] reductase I: fabI; enoyl-[acyl-carrier protein] reductase III: fabL.
Step 21: Dodecanoyl-[acyl-carrier protein] + Malonyl-[acyl-carrier protein] => 3-Oxotetradecanoyl-[acp]. Dodecanoyl-[acyl-carrier protein] + Malonyl-[acyl-carrier protein] <=> 3-Oxotetradecanoyl-[acp] + CO2 + Acyl-carrier protein (R04726, EC 2.3.1.179). Catalysed by 3-oxoacyl-[acyl-carrier-protein] synthase II: fabF.
Step 22: 3-Oxotetradecanoyl-[acp] => (3R)-3-Hydroxytetradecanoyl-[acyl-carrier protein]. (3R)-3-Hydroxytetradecanoyl-[acyl-carrier protein] + NADP+ <=> 3-Oxotetradecanoyl-[acp] + NADPH + H+ (R04566, EC 1.1.1.100). Catalysed by 3-oxoacyl-[acyl-carrier protein] reductase: yusR, fabG1, fabG2, ymfI, BLi02819, yvaG, ytkK, fabG3.
Step 23: (3R)-3-Hydroxytetradecanoyl-[acyl-carrier protein] => trans-Tetradec-2-enoyl-[acp]. (3R)-3-Hydroxytetradecanoyl-[acyl-carrier protein] <=> trans-Tetradec-2-enoyl-[acp] + H2O (R04568, EC 4.2.1.59). Catalysed by 3-hydroxyacyl-[acyl-carrier-protein] dehydratase: BLi00490, ywpB.
Step 24: trans-Tetradec-2-enoyl-[acp] => Tetradecanoyl-[acp]. Tetradecanoyl-[acp] + NAD+ <=> trans-Tetradec-2-enoyl-[acp] + NADH + H+ (R04966, EC 1.3.1.9). Catalysed by enoyl-[acyl-carrier protein] reductase I: fabI. Alternatively: Tetradecanoyl-[acp] + NADP+ <=> trans-Tetradec-2-enoyl-[acp] + NADPH + H+ (R04967, EC 1.3.1.10, 1.3.1.104). Catalysed by enoyl-[acyl-carrier protein] reductase I: fabI; enoyl-[acyl-carrier protein] reductase III: fabL.
Step 25: Tetradecanoyl-[acp] + Malonyl-[acyl-carrier protein] => 3-Oxohexadecanoyl-[acp]. Tetradecanoyl-[acp] + Malonyl-[acyl-carrier protein] <=> 3-Oxohexadecanoyl-[acp] + CO2 + Acyl-carrier protein (R04968, EC 2.3.1.179). Catalysed by 3-oxoacyl-[acyl-carrier-protein] synthase II: fabF.
Step 26: 3-Oxohexadecanoyl-[acp] => (3R)-3-Hydroxypalmitoyl-[acyl-carrier protein]. (3R)-3-Hydroxypalmitoyl-[acyl-carrier protein] + NADP+ <=> 3-Oxohexadecanoyl-[acp] + NADPH + H+ (R04543, EC 1.1.1.100). Catalysed by 3-oxoacyl-[acyl-carrier protein] reductase: yusR, fabG1, fabG2, ymfI, BLi02819, yvaG, ytkK, fabG3.
Step 27: (3R)-3-Hydroxypalmitoyl-[acyl-carrier protein] => trans-Hexadec-2-enoyl-[acp]. (3R)-3-Hydroxypalmitoyl-[acyl-carrier protein] <=> trans-Hexadec-2-enoyl-[acp] + H2O (R04544, EC 4.2.1.59). Catalysed by 3-hydroxyacyl-[acyl-carrier-protein] dehydratase: BLi00490, ywpB.
Step 28: trans-Hexadec-2-enoyl-[acp] => Hexadecanoyl-[acp]. Hexadecanoyl-[acp] + NAD+ <=> trans-Hexadec-2-enoyl-[acp] + NADH + H+ (R04969, EC 1.3.1.9). Catalysed by enoyl-[acyl-carrier protein] reductase I: fabI. Alternatively: Hexadecanoyl-[acp] + NADP+ <=> trans-Hexadec-2-enoyl-[acp] + NADPH + H+ (R04970, EC 1.3.1.10, 1.3.1.104). Catalysed by enoyl-[acyl-carrier protein] reductase I: fabI; enoyl-[acyl-carrier protein] reductase III: fabL.

[Reaction sequence 2 (genes listed for only part of it)]
Step 1: Acetyl-CoA => Malonyl-CoA. ATP + Acetyl-CoA + HCO3- <=> ADP + Orthophosphate + Malonyl-CoA (R00742, EC 6.4.1.2). Catalysed by acetyl-CoA carboxylase, biotin carboxylase subunit: accC1 (BLi02143), accC2 (BLi02605); acetyl-CoA carboxylase carboxyl transferase subunit alpha: accA (BLi03069); acetyl-CoA carboxylase carboxyl transferase subunit beta: accD (BLi03070); acetyl-CoA carboxylase biotin carboxyl carrier protein: yngHB (BLi02142), accB (BLi02606).
Step 2: Malonyl-CoA => Malonyl-[acyl-carrier protein]. Malonyl-CoA + Acyl-carrier protein <=> CoA + Malonyl-[acyl-carrier protein] (R01626, EC 2.3.1.39). Catalysed by [acyl-carrier-protein] S-malonyltransferase: fabD (BLi01811).
Step 3: From the substrate of step 1: Acetyl-CoA => Acetyl-[acyl-carrier protein]. Reaction R01624. No gene is listed for this step.
Step 4: Acetyl-[acyl-carrier protein] + Malonyl-[acyl-carrier protein] => Acetoacetyl-[acp]. Reaction R04355 (fabF), as in step 1 of reaction sequence 1.
- Alternative to steps 3-4: Acetyl-CoA + Malonyl-[acyl-carrier protein] => Acetoacetyl-[acp]. Acetyl-CoA + Malonyl-[acyl-carrier protein] <=> Acetoacetyl-[acp] + CoA + CO2 (R10707, EC 2.3.1.180). Catalysed by 3-oxoacyl-[acyl-carrier-protein] synthase III: fabH1 (BLi01097), fabH2 (BLi01221).

[Reaction sequence 3 (genes listed for only part of it)]
Step 1: Palmitoyl-CoA => trans-Hexadec-2-enoyl-CoA. Reaction R01279. No gene is listed for this step.
Step 2: trans-Hexadec-2-enoyl-CoA <=> (S)-3-Hydroxyhexadecanoyl-CoA. (S)-3-Hydroxyhexadecanoyl-CoA <=> trans-Hexadec-2-enoyl-CoA + H2O (R04738, EC 4.2.1.17). Catalysed by enoyl-CoA hydratase: fadB (BLi03001).
Step 3: (S)-3-Hydroxyhexadecanoyl-CoA <=> 3-Oxopalmitoyl-CoA. (S)-3-Hydroxyhexadecanoyl-CoA + NAD+ <=> 3-Oxopalmitoyl-CoA + NADH + H+ (R04737, EC 1.1.1.35). Catalysed by 3-hydroxyacyl-CoA dehydrogenase: fadN (BLi03466).
Step 4: 3-Oxopalmitoyl-CoA <=> Tetradecanoyl-CoA + Acetyl-CoA. Tetradecanoyl-CoA + Acetyl-CoA <=> CoA + 3-Oxopalmitoyl-CoA (R03991, EC 2.3.1.16). Catalysed by acetyl-CoA acyltransferase: fadA (BLi03465).
Step 5: Tetradecanoyl-CoA => trans-Tetradec-2-enoyl-CoA. Reaction R03990. No gene is listed for this step.
Step 6: trans-Tetradec-2-enoyl-CoA <=> (S)-3-Hydroxytetradecanoyl-CoA. (S)-3-Hydroxytetradecanoyl-CoA <=> trans-Tetradec-2-enoyl-CoA + H2O (R04740, EC 4.2.1.17). Catalysed by enoyl-CoA hydratase: fadB.
Step 7: (S)-3-Hydroxytetradecanoyl-CoA <=> 3-Oxotetradecanoyl-CoA. (S)-3-Hydroxytetradecanoyl-CoA + NAD+ <=> 3-Oxotetradecanoyl-CoA + NADH (R04739, EC 1.1.1.35). Catalysed by 3-hydroxyacyl-CoA dehydrogenase: fadN.
Step 8: 3-Oxotetradecanoyl-CoA <=> Lauroyl-CoA + Acetyl-CoA. Lauroyl-CoA + Acetyl-CoA <=> CoA + 3-Oxotetradecanoyl-CoA (R03858, EC 2.3.1.16). Catalysed by acetyl-CoA acyltransferase: fadA.
Step 9: Lauroyl-CoA => 2-trans-Dodecenoyl-CoA. Reaction R03857. No gene is listed for this step.
Step 10: 2-trans-Dodecenoyl-CoA <=> (S)-3-Hydroxydodecanoyl-CoA. (S)-3-Hydroxydodecanoyl-CoA <=> 2-trans-Dodecenoyl-CoA + H2O (R04170, EC 4.2.1.17). Catalysed by enoyl-CoA hydratase: fadB.
Step 11: (S)-3-Hydroxydodecanoyl-CoA <=> 3-Oxododecanoyl-CoA. (S)-3-Hydroxydodecanoyl-CoA + NAD+ <=> 3-Oxododecanoyl-CoA + NADH + H+ (R04741, EC 1.1.1.35). Catalysed by 3-hydroxyacyl-CoA dehydrogenase: fadN.
Step 12: 3-Oxododecanoyl-CoA <=> Decanoyl-CoA + Acetyl-CoA. Decanoyl-CoA + Acetyl-CoA <=> CoA + 3-Oxododecanoyl-CoA (R04742, EC 2.3.1.16). Catalysed by acetyl-CoA acyltransferase: fadA.
Step 13: Decanoyl-CoA => trans-Dec-2-enoyl-CoA. Reaction R04754. No gene is listed for this step.
Step 14: trans-Dec-2-enoyl-CoA <=> (S)-Hydroxydecanoyl-CoA. (S)-Hydroxydecanoyl-CoA <=> trans-Dec-2-enoyl-CoA + H2O (R04744, EC 4.2.1.17). Catalysed by enoyl-CoA hydratase: fadB.
Step 15: (S)-Hydroxydecanoyl-CoA <=> 3-Oxodecanoyl-CoA. (S)-Hydroxydecanoyl-CoA + NAD+ <=> 3-Oxodecanoyl-CoA + NADH + H+ (R04743, EC 1.1.1.35). Catalysed by 3-hydroxyacyl-CoA dehydrogenase: fadN.
Step 16: 3-Oxodecanoyl-CoA <=> Octanoyl-CoA + Acetyl-CoA. Octanoyl-CoA + Acetyl-CoA <=> CoA + 3-Oxodecanoyl-CoA (R03778, EC 2.3.1.16). Catalysed by acetyl-CoA acyltransferase: fadA.
Step 17: Octanoyl-CoA => trans-Oct-2-enoyl-CoA. Reaction R03777. No gene is listed for this step.
Step 18: trans-Oct-2-enoyl-CoA <=> (S)-3-Hydroxyoctanoyl-CoA. (S)-3-Hydroxyoctanoyl-CoA <=> trans-Oct-2-enoyl-CoA + H2O (R04746, EC 4.2.1.17). Catalysed by enoyl-CoA hydratase: fadB.
Step 19: (S)-3-Hydroxyoctanoyl-CoA <=> 3-Oxooctanoyl-CoA. (S)-3-Hydroxyoctanoyl-CoA + NAD+ <=> 3-Oxooctanoyl-CoA + NADH + H+ (R04745, EC 1.1.1.35). Catalysed by 3-hydroxyacyl-CoA dehydrogenase: fadN.
Step 20: 3-Oxooctanoyl-CoA <=> Hexanoyl-CoA + Acetyl-CoA. Hexanoyl-CoA + Acetyl-CoA <=> CoA + 3-Oxooctanoyl-CoA (R04747, EC 2.3.1.16). Catalysed by acetyl-CoA acyltransferase: fadA.
Step 21: Hexanoyl-CoA => trans-Hex-2-enoyl-CoA. Hexanoyl-CoA + FAD <=> trans-Hex-2-enoyl-CoA + FADH2 (R04751, EC 1.3.8.1). Catalysed by butyryl-CoA dehydrogenase: acdA (BLi03965).
Step 22: trans-Hex-2-enoyl-CoA <=> (S)-Hydroxyhexanoyl-CoA. Reaction R04749. No gene is listed for this step.
Step 23: (S)-Hydroxyhexanoyl-CoA <=> 3-Oxohexanoyl-CoA. (S)-Hydroxyhexanoyl-CoA + NAD+ <=> 3-Oxohexanoyl-CoA + NADH + H+ (R04748, EC 1.1.1.35). Catalysed by 3-hydroxyacyl-CoA dehydrogenase: fadN.
Step 24: 3-Oxohexanoyl-CoA <=> Butanoyl-CoA + Acetyl-CoA. Acetyl-CoA + Butanoyl-CoA <=> CoA + 3-Oxohexanoyl-CoA (R01177, EC 2.3.1.16, 2.3.1.9). Catalysed by acetyl-CoA C-acetyltransferase: mmgA (BLi03968); acetyl-CoA acyltransferase: fadA.
Step 25: Butanoyl-CoA <=> Crotonoyl-CoA. Butanoyl-CoA + FAD <=> FADH2 + Crotonoyl-CoA (R01175, EC 1.3.8.1). Catalysed by butyryl-CoA dehydrogenase: acdA.
Step 26: Crotonoyl-CoA <=> (S)-3-Hydroxybutanoyl-CoA. (S)-3-Hydroxybutanoyl-CoA <=> Crotonoyl-CoA + H2O (R03026, EC 4.2.1.17). Catalysed by enoyl-CoA hydratase: fadB.
Step 27: (S)-3-Hydroxybutanoyl-CoA <=> Acetoacetyl-CoA. (S)-3-Hydroxybutanoyl-CoA + NAD+ <=> Acetoacetyl-CoA + NADH + H+ (R01975, EC 1.1.1.35). Catalysed by 3-hydroxyacyl-CoA dehydrogenase: fadN.
Step 28: Acetoacetyl-CoA <=> Acetyl-CoA. 2 Acetyl-CoA <=> CoA + Acetoacetyl-CoA (R00238, EC 2.3.1.16, 2.3.1.9). Catalysed by acetyl-CoA C-acetyltransferase: mmgA; acetyl-CoA acyltransferase: fadA.

[Further reactions]
- Hexadecanoic acid => Palmitoyl-CoA. ATP + Hexadecanoic acid + CoA <=> AMP + Palmitoyl-CoA + Diphosphate (R01280, EC 6.2.1.3). Catalysed by long-chain-fatty-acid---CoA ligase: lcfB (BLi01103), lcfA (BLi03003).
- Hexadecanoyl-[acp] => 3-Oxostearoyl-[acp]. Hexadecanoyl-[acp] + Malonyl-[acyl-carrier protein] <=> 3-Oxostearoyl-[acp] + Acyl-carrier protein + CO2 (R07762, EC 2.3.1.179). Catalysed by 3-oxoacyl-[acyl-carrier-protein] synthase II: fabF.
- 3-Oxostearoyl-[acp] => (3R)-3-Hydroxyoctadecanoyl-[acyl-carrier protein]. 3-Oxostearoyl-[acp] + NADPH + H+ <=> (3R)-3-Hydroxyoctadecanoyl-[acyl-carrier protein] + NADP+ (R07763, EC 1.1.1.100). Catalysed by 3-oxoacyl-[acyl-carrier protein] reductase: yusR, fabG1, fabG2, ymfI, BLi02819, yvaG, ytkK, fabG3.
- (3R)-3-Hydroxyoctadecanoyl-[acyl-carrier protein] => (2E)-Octadecenoyl-[acp]. (3R)-3-Hydroxyoctadecanoyl-[acyl-carrier protein] <=> (2E)-Octadecenoyl-[acp] + H2O (R07764, EC 2.3.1.-, 4.2.1.-). Catalysed by 3-hydroxyacyl-[acyl-carrier-protein] dehydratase: BLi00490, ywpB.
- (2E)-Octadecenoyl-[acp] => Octadecanoyl-[acyl-carrier protein]. (2E)-Octadecenoyl-[acp] + NADH + H+ <=> Octadecanoyl-[acyl-carrier protein] + NAD+ (R07765, EC 1.3.1.9). Catalysed by enoyl-[acyl-carrier protein] reductase I: fabI.

This pathway is Fatty acid metabolism - Bacillus licheniformis DSM 13 = ATCC 14580.
KEGG pathway bld01212
Class: Pathway map

[Modules complete in this genome]
- beta-Oxidation, acyl-CoA synthesis (M00086)
- Fatty acid biosynthesis, initiation (M00082)
- Fatty acid biosynthesis, elongation (M00083)
